AGORA2 Escherichia coli P0304816 6: genome-scale metabolic model of Escherichia coli P0304816 6 (version 2.01)
AGORA2 reconstructs the metabolism of human-associated microbes: drafts from KBase/ModelSEED refined with the DEMETER pipeline (Heinken et al. 2023, PMID 36658342).

The model has 3178 reactions, 2607 metabolites and 919 genes. Metabolites by compartment: cytosol 1497, extracellular space 555, periplasm 555.

Subsystems (reactions, genes):
- Transport, periplasmatic: 1145, 0
- Exchange/demand reaction: 577, 107
- Glycerophospholipid metabolism: 189, 26
- Drug metabolism: 185, 4
- Fatty acid synthesis: 127, 10
- Nucleotide interconversion: 71, 46
- Reactions with no subsystem: 38, 11
- Cell wall biosynthesis: 36, 23
- Arginine and proline metabolism: 35, 29
- Glycolysis/gluconeogenesis: 33, 43
- Lipopolysaccharide biosynthesis: 30, 22
- Valine, leucine, and isoleucine metabolism: 29, 29
- Ubiquinone and other terpenoid-quinone biosynthesis: 28, 17
- Pentose phosphate pathway: 28, 20
- Phenylalanine metabolism: 27, 31
- Citric acid cycle: 25, 32
- Pyruvate metabolism: 24, 33
- Folate metabolism: 24, 19
- Pyrimidine synthesis: 23, 18
- Glycine, serine, alanine, and threonine metabolism: 22, 28
- Methionine and cysteine metabolism: 20, 20
- Vitamin B12 metabolism: 19, 11
- Starch and sucrose metabolism: 19, 13
- Peptide metabolism: 18, 8
- Fructose and mannose metabolism: 18, 20
- Biotin metabolism: 17, 10
- Pentose and glucuronate interconversions: 16, 16
- Terpenoid backbone biosynthesis: 16, 9
- Glyoxylate and dicarboxylate metabolism: 16, 24
- Tyrosine metabolism: 15, 17
- Lysine metabolism: 15, 11
- NAD metabolism: 15, 14
- Vitamin B6 metabolism: 14, 15
- Purine catabolism: 14, 15
- Thiamine metabolism: 14, 14
- Vitamin B2 metabolism: 14, 12
- Aminosugar metabolism: 13, 12
- Purine synthesis: 13, 12
- CoA synthesis: 12, 10
- Histidine metabolism: 12, 9
- Propanoate metabolism: 11, 13
- Glutamate metabolism: 11, 18
- Tryptophan metabolism: 11, 12
- Galactose metabolism: 11, 11
- Fatty acid oxidation: 10, 7
- Alanine and aspartate metabolism: 10, 14
- Butanoate metabolism: 9, 8
- Heme synthesis: 9, 8
- Sulfur metabolism: 8, 10
- Pyrimidine catabolism: 8, 6
- Urea cycle: 7, 11
- Ascorbate and aldarate metabolism: 6, 4
- Nitrogen metabolism: 6, 3
- Glutathione metabolism: 5, 12
- Unassigned: 5, 3
- Nucleotide salvage pathway: 4, 4
- Cholesterol metabolism: 4, 3
- Bile acid metabolism: 3, 0
- Others: 3, 4
- Tetrahydrobiopterin metabolism: 3, 2
- Plant polysaccharide degradation: 3, 1
- Inositol phosphate metabolism: 3, 1
- ROS detoxification: 3, 8
- Aminobenzoate degradation: 2, 2
- Beta-alanine metabolism: 2, 2
- Biosynthesis of siderophore group nonribosomal peptides: 2, 2
- Nucleotide sugar metabolism: 2, 4
- tRNA Charging: 2, 2
- Carbon fixation pathways in prokaryotes: 1, 2
- Benzoate degradation: 1, 0
- Transport, extracellular: 1, 0
- Heparan sulfate degradation: 1, 1
- Miscellaneous: 1, 2
- Squalene and cholesterol synthesis: 1, 1
- Oxidative phosphorylation: 1, 1
- Selenoamino acid metabolism: 1, 1
- Naphthalene degradation: 1, 1